AGORA2 Salmonella enterica subsp enterica serovar Virchow str SL491: Glycerophospholipid metabolism (part 2 of 2)
Organism: Salmonella enterica subsp enterica serovar Virchow str SL491
203 reactions and 66 genes.

- Glycerol 3-phosphate + H+ + fa1coa,Iso-C14:0 CoA Isotetradecanoyl-CoA → 1-isotetradecanoyl-sn-glycerol 3-phosphate (12-methyl-tridecanoyl, iso-C14) + CoA in the cytosol. isotetradecanoyl-glycerol-3-phosphate O-acyltransferase (EC 2.3.1.15), encoded by (WP_001272784.1 or SEV_RS03220) or (SEV_RS19000 and SEV_RS08490).
- 1-isotetradecanoyl-sn-glycerol 3-phosphate (12-methyl-tridecanoyl, iso-C14) + fa1coa,Iso-C14:0 CoA Isotetradecanoyl-CoA → CoA + H+ + 1,2-diisotetradecanoyl-sn-glycerol 3-phosphate (12-methyl-tridecanoyl, iso-C14) in the cytosol. isotetradecanoyl-1-acylglycerol-3-phosphate O-acyltransferase (EC 2.3.1.51), encoded by SEV_RS08665 or WP_000965730.1.
- CTP + H+ + 1,2-diisotetradecanoyl-sn-glycerol 3-phosphate (12-methyl-tridecanoyl, iso-C14) → CDP-1,2-diisotetradecanoylglycerol (12-methyl-tridecanoyl, iso-C14) + Diphosphate in the cytosol. isotetradecanoyl-phosphatidate cytidylyltransferase (EC 2.7.7.41), encoded by WP_000922421.1 or SEV_RS00150.
- CDP-1,2-diisotetradecanoylglycerol (12-methyl-tridecanoyl, iso-C14) + Glycerol 3-phosphate → CMP + H+ + Phosphatidylglycerophosphate (12-methyltridecanoyl, iso-C14) in the cytosol. isotetradecanoyl-CDPdiacylglycerolsn-glycerol-3-phosphate 3-phosphatidyltransferase (EC 2.7.8.5), encoded by SEV_RS14740 or WP_001160192.1.
- H2O + Phosphatidylglycerophosphate (12-methyltridecanoyl, iso-C14) → Phosphatidylglycerol (12-methyltridecanoyl, iso-C14) + phosphate in the cytosol. isotetradecanoyl-Phosphatidylglycerophosphate phosphohydrolase (EC 3.1.3.27), encoded by (SEV_RS22920 or WP_000154063.1) or (WP_000948647.1 or SEV_RS15945).
- CDP-1,2-diisotetradecanoylglycerol (12-methyl-tridecanoyl, iso-C14) + L-serine → CMP + H+ + Phosphatidylserine (12-methyl-tridecanoyl, iso-C14) in the cytosol. isotetradecanoyl-CDPdiacylglycerol-serine O-phosphatidyltransferase (EC 2.7.8.8), encoded by SEV_RS11445.
- H+ + Phosphatidylserine (12-methyl-tridecanoyl, iso-C14) → CO2 + Phosphatidylethanolamine (12-methyl-tridecanoyl, iso-C14) in the cytosol. isotetradecanoyl-phosphatidylserine decarboxylase (EC 4.1.1.65), encoded by SEV_RS02625.
- Glycerol 3-phosphate + H+ + fa3coa,Iso-C15:0 CoA Isopentadecanoyl-CoA → 1-isopentadecanoyl-sn-glycerol 3-phosphate (13-methyl-tetradecanoyl, iso-C15) + CoA in the cytosol. isopentadecanoyl-glycerol-3-phosphate O-acyltransferase (EC 2.3.1.15), encoded by (WP_001272784.1 or SEV_RS03220) or (SEV_RS19000 and SEV_RS08490).
- 1-isopentadecanoyl-sn-glycerol 3-phosphate (13-methyl-tetradecanoyl, iso-C15) + fa3coa,Iso-C15:0 CoA Isopentadecanoyl-CoA → CoA + H+ + 1,2-diisopentadecanoyl-sn-glycerol 3-phosphate (13-methyl-tetradecanoyl, iso-C15) in the cytosol. isopentadecanoyl-1-acylglycerol-3-phosphate O-acyltransferase (EC 2.3.1.51), encoded by WP_000965730.1 or SEV_RS08665.
- CTP + H+ + 1,2-diisopentadecanoyl-sn-glycerol 3-phosphate (13-methyl-tetradecanoyl, iso-C15) → CDP-1,2-diisopentadecanoylglycerol (13-methyl-tetradecanoyl, iso-C15) + Diphosphate in the cytosol. isopentadecanoyl-phosphatidate cytidylyltransferase (EC 2.7.7.41), encoded by WP_000922421.1 or SEV_RS00150.
- CDP-1,2-diisopentadecanoylglycerol (13-methyl-tetradecanoyl, iso-C15) + Glycerol 3-phosphate → CMP + H+ + Phosphatidylglycerophosphate (13-methyltetradecanoyl, iso-C15) in the cytosol. isopentadecanoyl-CDPdiacylglycerolsn-glycerol-3-phosphate 3-phosphatidyltransferase (EC 2.7.8.5), encoded by WP_001160192.1 or SEV_RS14740.
- H2O + Phosphatidylglycerophosphate (13-methyltetradecanoyl, iso-C15) → Phosphatidylglycerol (13-methyltetradecanoyl, iso-C15) + phosphate in the cytosol. isopentadecanoyl-Phosphatidylglycerophosphate phosphohydrolase (EC 3.1.3.27), encoded by (SEV_RS22920 or WP_000154063.1) or (WP_000948647.1 or SEV_RS15945).
- CDP-1,2-diisopentadecanoylglycerol (13-methyl-tetradecanoyl, iso-C15) + L-serine → CMP + H+ + Phosphatidylserine (13-methyl-tetradecanoyl, iso-C15) in the cytosol. isopentadecanoyl-CDPdiacylglycerol-serine O-phosphatidyltransferase (EC 2.7.8.8), encoded by SEV_RS11445.
- H+ + Phosphatidylserine (13-methyl-tetradecanoyl, iso-C15) → CO2 + Phosphatidylethanolamine (13-methyl-tetradecanoyl, iso-C15) in the cytosol. isopentadecanoyl-phosphatidylserine decarboxylase (EC 4.1.1.65), encoded by SEV_RS02625.
- Glycerol 3-phosphate + H+ + fa6coa,Iso-C16:0 CoA Isohexadecanoyl-CoA → 1-isohexadecanoyl-sn-glycerol 3-phosphate (14-methyl-pentadecanoyl, iso-C16) + CoA in the cytosol. isohexadecanoyl-glycerol-3-phosphate O-acyltransferase (EC 2.3.1.15), encoded by (WP_001272784.1 or SEV_RS03220) or (SEV_RS08490 and SEV_RS19000).
- 1-isohexadecanoyl-sn-glycerol 3-phosphate (14-methyl-pentadecanoyl, iso-C16) + fa6coa,Iso-C16:0 CoA Isohexadecanoyl-CoA → CoA + H+ + 1,2-diisohexadecanoyl-sn-glycerol 3-phosphate (14-methyl-pentadecanoyl, iso-C16) in the cytosol. isohexadecanoyl-1-acylglycerol-3-phosphate O-acyltransferase (EC 2.3.1.51), encoded by WP_000965730.1 or SEV_RS08665.
- CTP + H+ + 1,2-diisohexadecanoyl-sn-glycerol 3-phosphate (14-methyl-pentadecanoyl, iso-C16) → CDP-1,2-diisohexadecanoylglycerol (14-methyl-pentadecanoyl, iso-C16) + Diphosphate in the cytosol. isohexadecanoyl-phosphatidate cytidylyltransferase (EC 2.7.7.41), encoded by SEV_RS00150 or WP_000922421.1.
- CDP-1,2-diisohexadecanoylglycerol (14-methyl-pentadecanoyl, iso-C16) + Glycerol 3-phosphate → CMP + H+ + Phosphatidylglycerophosphate (14-methylpentadecanoyl, iso-C16) in the cytosol. isohexadecanoyl-CDPdiacylglycerolsn-glycerol-3-phosphate 3-phosphatidyltransferase (EC 2.7.8.5), encoded by SEV_RS14740 or WP_001160192.1.
- H2O + Phosphatidylglycerophosphate (14-methylpentadecanoyl, iso-C16) → Phosphatidylglycerol (14-methylpentadecanoyl, iso-C16) + phosphate in the cytosol. isohexadecanoyl-Phosphatidylglycerophosphate phosphohydrolase (EC 3.1.3.27), encoded by (SEV_RS22920 or WP_000154063.1) or (WP_000948647.1 or SEV_RS15945).
- CDP-1,2-diisohexadecanoylglycerol (14-methyl-pentadecanoyl, iso-C16) + L-serine → CMP + H+ + Phosphatidylserine (14-methyl-pentadecanoyl, iso-C16) in the cytosol. isohexadecanoyl-CDPdiacylglycerol-serine O-phosphatidyltransferase (EC 2.7.8.8), encoded by SEV_RS11445.
- H+ + Phosphatidylserine (14-methyl-pentadecanoyl, iso-C16) → CO2 + Phosphatidylethanolamine (14-methyl-pentadecanoyl, iso-C16) in the cytosol. isohexadecanoyl-phosphatidylserine decarboxylase (EC 4.1.1.65), encoded by SEV_RS02625.
- Glycerol 3-phosphate + fa11coa, Iso-C17:0 CoA Isoheptadecanoyl-CoA → 1-isoheptadecanoyl-sn-glycerol 3-phosphate (15-methyl-hexadecanoyl, iso-C17) + CoA in the cytosol. isoheptadecanoyl-glycerol-3-phosphate O-acyltransferase (EC 2.3.1.15), encoded by (WP_001272784.1 or SEV_RS03220) or (SEV_RS19000 and SEV_RS08490).
- 1-isoheptadecanoyl-sn-glycerol 3-phosphate (15-methyl-hexadecanoyl, iso-C17) + fa11coa, Iso-C17:0 CoA Isoheptadecanoyl-CoA → CoA + 1,2-diisoheptadecanoyl-sn-glycerol 3-phosphate (15-methyl-hexadecanoyl, iso-C17) in the cytosol. isoheptadecanoyl-1-acylglycerol-3-phosphate O-acyltransferase (EC 2.3.1.51), encoded by WP_000965730.1 or SEV_RS08665.
- CTP + H+ + 1,2-diisoheptadecanoyl-sn-glycerol 3-phosphate (15-methyl-hexadecanoyl, iso-C17) → CDP-1,2-diisoheptadecanoylglycerol (15-methyl-hexadecanoyl, iso-C17) + Diphosphate in the cytosol. isoheptadecanoyl-phosphatidate cytidylyltransferase (EC 2.7.7.41), encoded by SEV_RS00150 or WP_000922421.1.
- CDP-1,2-diisoheptadecanoylglycerol (15-methyl-hexadecanoyl, iso-C17) + Glycerol 3-phosphate → CMP + H+ + Phosphatidylglycerophosphate (15-methyl-hexadecanoyl, iso-C17) in the cytosol. isoheptadecanoyl-CDPdiacylglycerolsn-glycerol-3-phosphate 3-phosphatidyltransferase (EC 2.7.8.5), encoded by SEV_RS14740 or WP_001160192.1.
- H2O + Phosphatidylglycerophosphate (15-methyl-hexadecanoyl, iso-C17) → Phosphatidylglycerol (15-methyl-hexadecanoyl, iso-C17) + phosphate in the cytosol. isoheptadecanoyl-Phosphatidylglycerophosphate phosphohydrolase (EC 3.1.3.27), encoded by (WP_000154063.1 or SEV_RS22920) or (WP_000948647.1 or SEV_RS15945).
- CDP-1,2-diisoheptadecanoylglycerol (15-methyl-hexadecanoyl, iso-C17) + L-serine → CMP + H+ + Phosphatidylserine (15-methyl-hexadecanoyl, iso-C17) in the cytosol. isoheptadecanoyl-CDPdiacylglycerol-serine O-phosphatidyltransferase (EC 2.7.8.8), encoded by SEV_RS11445.
- H+ + Phosphatidylserine (15-methyl-hexadecanoyl, iso-C17) → CO2 + Phosphatidylethanolamine (15-methyl-hexadecanoyl, iso-C17) in the cytosol. isoheptadecanoyl-phosphatidylserine decarboxylase (EC 4.1.1.65), encoded by SEV_RS02625.
- Glycerol 3-phosphate + NAD+ ⇌ Dihydroxyacetone phosphate + H+ + NADH in the cytosol. Glycerol-3-Phosphate Dehydrogenase (NAD) (EC 1.1.1.94), encoded by SEV_RS06070 or SEV_RS06070.
- Dihydroxyacetone phosphate + H2O → glycerone + phosphate in the cytosol. Alkaline Phosphatase (EC 3.1.3.1), encoded by WP_000217910.1 or WP_000985567.1.
- Acyl coenzyme A + Dihydroxyacetone phosphate ⇌ 1-acylglycerone 3-phosphate(2-) + CoA + H+ in the cytosol. Acyl-CoA:glycerone-phosphate O-acyltransferase, encoded by WP_001122767.1 or SEV_RS03490.
- Glycerol 3-phosphate + NADP+ → Dihydroxyacetone phosphate + H+ + NADPH in the cytosol. glycerol-3-phosphate dehydrogenase (NADP) (EC 1.1.1.94), encoded by SEV_RS06070 or SEV_RS06070.
- Glycerol 3-phosphate + Ubiquinone-8 → Dihydroxyacetone phosphate + Ubiquinol-8 in the cytosol. glycerol-3-phosphate dehydrogenase (ubiquinone-8) (EC 1.1.99.5), encoded by WP_000448178.1.
- Glycerol 3-phosphate + Menaquinone 8 → Dihydroxyacetone phosphate + Menaquinol 8 in the cytosol. glycerol-3-phosphate dehydrogenase (menaquinone-8) (EC 1.1.99.5), encoded by SEV_RS06965 or ((WP_000667152.1 or SEV_RS13040) and SEV_RS13045).
- 2-Demethylmenaquinone 8 + Glycerol 3-phosphate → 2-Demethylmenaquinol 8 + Dihydroxyacetone phosphate in the cytosol. glycerol-3-phosphate dehydrogenase (demethylmenaquinone-8) (EC 1.1.99.5), encoded by SEV_RS06965 or (SEV_RS13045 and (SEV_RS13040 or WP_000667152.1)).
- FAD + Glycerol 3-phosphate → Dihydroxyacetone phosphate + FADH2 in the cytosol. glycerol 3 phosphate dehydrogenase FAD irreversible, encoded by (SEV_RS13040 or WP_000667152.1) or SEV_RS06965 or SEV_RS13045 or WP_000448178.1.
- CDP-1,2-ditetradecanoylglycerol + L-serine → CMP + H+ + phosphatidylserine (ditetradecanoyl, n-C14:0) in the cytosol. Phosphatidylserine syntase (n-C14:0) (EC 2.7.8.8), encoded by SEV_RS11445.
- H+ + phosphatidylserine (ditetradecanoyl, n-C14:0) → CO2 + phosphatidylethanolamine (ditetradecanoyl, n-C14:0) in the cytosol. Phosphatidylserine decarboxylase (n-C14:0) (EC 4.1.1.65), encoded by SEV_RS02625.
- N-Acyl-L-amino acid + H2O ⇌ R total + H+ + L-2-Amino acid in the cytosol. N-Acyl-L-amino-acid amidohydrolase, encoded by WP_001277822.1.
- ATP + CoA + Pimelate → AMP + Pimeloyl-CoA + Diphosphate in the cytosol. 6-carboxyhexanoate-CoA ligase (EC 6.2.1.14), no gene assigned.
- 1,2-Diacyl-sn-glycerol (didodecanoyl, n-C12:0) + ATP → ADP + H+ + 1,2-didodecanoyl-sn-glycerol 3-phosphate in the cytosol. diacylglycerol kinase (n-C12:0) (EC 2.7.1.107), encoded by SEV_RS03215 or WP_000002900.1.
- 1,2-Diacyl-sn-glycerol (ditetradecanoyl, n-C14:0) + ATP → ADP + H+ + 1,2-ditetradecanoyl-sn-glycerol 3-phosphate in the cytosol. diacylglycerol kinase (n-C14:0) (EC 2.7.1.107), encoded by WP_000002900.1 or SEV_RS03215.
- 1,2-Diacyl-sn-glycerol (ditetradec-7-enoyl, n-C14:1) + ATP → ADP + H+ + 1,2-ditetradec-7-enoyl-sn-glycerol 3-phosphate in the cytosol. diacylglycerol kinase (n-C14:1) (EC 2.7.1.107), encoded by SEV_RS03215 or WP_000002900.1.
- 1,2-Diacyl-sn-glycerol (dihexadecanoyl, n-C16:0) + ATP → ADP + H+ + 1,2-dihexadecanoyl-sn-glycerol 3-phosphate in the cytosol. diacylglycerol kinase (n-C16:0) (EC 2.7.1.107), encoded by WP_000002900.1 or SEV_RS03215.
- 1,2-Diacyl-sn-glycerol (dihexadec-9-enoyl, n-C16:1) + ATP → ADP + H+ + 1,2-dihexadec-9-enoyl-sn-glycerol 3-phosphate in the cytosol. diacylglycerol kinase (n-C16:1) (EC 2.7.1.107), encoded by WP_000002900.1 or SEV_RS03215.
- 1,2-Diacyl-sn-glycerol (dioctadecanoyl, n-C18:0) + ATP → ADP + H+ + 1,2-dioctadecanoyl-sn-glycerol 3-phosphate in the cytosol. diacylglycerol kinase (n-C18:0) (EC 2.7.1.107), encoded by WP_000002900.1 or SEV_RS03215.
- 1,2-Diacyl-sn-glycerol (dioctadec-11-enoyl, n-C18:1) + ATP → ADP + H+ + 1,2-dioctadec-11-enoyl-sn-glycerol 3-phosphate in the cytosol. diacylglycerol kinase (n-C18:1) (EC 2.7.1.107), encoded by WP_000002900.1 or SEV_RS03215.
- (2-Aminoethyl)phosphonate + CTP + H+ → CMP-2-aminoethylphosphonate + Diphosphate in the cytosol. Ethanolamine-Phosphate Cytidylyltransferase (EC 2.7.7.14), encoded by SEV_RS21805.
- sn-Glycero-3-phosphocholine + H2O → Choline + Glycerol 3-phosphate + H+ in the cytosol. Glycerophosphodiester Phosphodiesterase (Glycerophosphocholine) (EC 3.1.4.2, 3.1.4.46), encoded by (WP_000858952.1 or SEV_RS06835 or WP_000073556.1) or SEV_RS13055.
- Choline + NADP+ ⇌ betaine aldehyde + H+ + NADPH in the cytosol. Choline dehydrogenase (NADP), encoded by SEV_RS01945 or SEV_RS16700 or WP_000152566.1 or WP_000864938.1 or SEV_RS15755.
- cholesterol + Phosphatidylcholine → lysophosphatidylcholine + cholesterol ester in the cytosol. Phosphatidylcholine:Sterol O-Acyltransferase (EC 2.3.1.43), encoded by SEV_RS20860 or WP_000118941.1.
- 2-Acyl-Sn-Glycero-3-Phosphocholine ⇌ lysophosphatidylcholine in the cytosol. Lysolecithin 2,3-acylmutase, encoded by WP_000071169.1 or SEV_RS08095.
- 1,2-Dianteisoheptadecanoyl-sn-glycerol + ATP → ADP + H+ + 1,2-dianteisoheptadecanoyl-sn-glycerol 3-phosphate (14-methyl-hexadecanoyl, anteiso-C17) in the cytosol. anteisoheptadecanoyl-Diacylglycerol kinase (EC 2.7.1.107), encoded by WP_000002900.1 or SEV_RS03215.
- 1,2-Dianteisopentadecanoyl-sn-glycerol + ATP → ADP + H+ + 1,2-dianteisopentadecanoyl-sn-glycerol 3-phosphate (12-methyl-tetradecanoyl, anteiso-C15) in the cytosol. anteisopentadecanoyl-Diacylglycerol kinase (EC 2.7.1.107), encoded by SEV_RS03215 or WP_000002900.1.
- 1,2-Diisoheptadecanoyl-sn-glycerol + ATP → ADP + H+ + 1,2-diisoheptadecanoyl-sn-glycerol 3-phosphate (15-methyl-hexadecanoyl, iso-C17) in the cytosol. isoheptadecanoyl-Diacylglycerol kinase (EC 2.7.1.107), encoded by SEV_RS03215 or WP_000002900.1.
- 1,2-Diisohexadecanoyl-sn-glycerol + ATP → ADP + H+ + 1,2-diisohexadecanoyl-sn-glycerol 3-phosphate (14-methyl-pentadecanoyl, iso-C16) in the cytosol. isohexadecanoyl-Diacylglycerol kinase (EC 2.7.1.107), encoded by WP_000002900.1 or SEV_RS03215.
- 1,2-Diisopentadecanoyl-sn-glycerol + ATP → ADP + H+ + 1,2-diisopentadecanoyl-sn-glycerol 3-phosphate (13-methyl-tetradecanoyl, iso-C15) in the cytosol. isopentadecanoyl-Diacylglycerol kinase (EC 2.7.1.107), encoded by SEV_RS03215 or WP_000002900.1.
- 1,2-Diisotetradecanoyl-sn-glycerol + ATP → ADP + H+ + 1,2-diisotetradecanoyl-sn-glycerol 3-phosphate (12-methyl-tridecanoyl, iso-C14) in the cytosol. isotetradecanoyl-Diacylglycerol kinase (EC 2.7.1.107), encoded by WP_000002900.1 or SEV_RS03215.
- 1-Acyl-sn-glycero-3-phosphoethanolamine (n-C12:0) + H2O → laurate + sn-Glycero-3-phosphoethanolamine + H+ in the cytosol. Lysophospholipase L1 (2-acylglycerophosphoethanolamine, n-C12:0) (EC 3.1.1.5), encoded by WP_000487685.1 or SEV_RS04545.
- sn-Glycero-3-phosphoethanolamine + H2O → Ethanolamine + Glycerol 3-phosphate + H+ in the cytosol. Glycerophosphodiester phosphodiesterase (Glycerophosphoethanolamine) (EC 3.1.4.46), encoded by (WP_000073556.1 or SEV_RS06835 or WP_000858952.1) or SEV_RS13055.
- 1-Acyl-sn-glycero-3-phosphoethanolamine (n-C14:0) + H2O → sn-Glycero-3-phosphoethanolamine + H+ + tetradecanoate (n-C14:0) in the cytosol. Lysophospholipase L1 (2-acylglycerophosphoethanolamine, n-C14:0) (EC 3.1.1.5), encoded by SEV_RS04545 or WP_000487685.1.
- 1-Acyl-sn-glycero-3-phosphoethanolamine (n-C14:1) + H2O → sn-Glycero-3-phosphoethanolamine + H+ + tetradecenoate (n-C14:1) in the cytosol. Lysophospholipase L1 (2-acylglycerophosphoethanolamine, n-C14:1) (EC 3.1.1.5), encoded by SEV_RS04545 or WP_000487685.1.
- 1-Acyl-sn-glycero-3-phosphoethanolamine (n-C16:0) + H2O → sn-Glycero-3-phosphoethanolamine + H+ + Hexadecanoate (n-C16:0) in the cytosol. Lysophospholipase L1 (2-acylglycerophosphoethanolamine, n-C16:0) (EC 3.1.1.5), encoded by WP_000487685.1 or SEV_RS04545.
- 1-Acyl-sn-glycero-3-phosphoethanolamine (n-C16:1) + H2O → sn-Glycero-3-phosphoethanolamine + H+ + Hexadecenoate (n-C16:1) in the cytosol. Lysophospholipase L1 (2-acylglycerophosphoethanolamine, n-C16:1) (EC 3.1.1.5), encoded by SEV_RS04545 or WP_000487685.1.
- 1-Acyl-sn-glycero-3-phosphoethanolamine (n-C18:0) + H2O → sn-Glycero-3-phosphoethanolamine + H+ + octadecanoate (n-C18:0) in the cytosol. Lysophospholipase L1 (2-acylglycerophosphoethanolamine, n-C18:0) (EC 3.1.1.5), encoded by WP_000487685.1 or SEV_RS04545.
- 1-Acyl-sn-glycero-3-phosphoethanolamine (n-C18:1) + H2O → sn-Glycero-3-phosphoethanolamine + H+ + octadecenoate (n-C18:1) in the cytosol. Lysophospholipase L1 (2-acylglycerophosphoethanolamine, n-C18:1) (EC 3.1.1.5), encoded by SEV_RS04545 or WP_000487685.1.
- 1-Acyl-sn-glycero-3-phosphoglycerol (n-C12:0) + H2O → laurate + Glycerophosphoglycerol + H+ in the cytosol. Lysophospholipase L1 (2-acylglycerophosphoglycerol, n-C12:0) (EC 3.1.1.5), encoded by SEV_RS04545 or WP_000487685.1.
- Glycerophosphoglycerol + H2O → Glycerol 3-phosphate + Glycerol + H+ in the cytosol. Glycerophosphodiester phosphodiesterase (Glycerophosphoglycerol) (EC 3.1.4.46), encoded by (WP_000073556.1 or WP_000858952.1 or SEV_RS06835) or SEV_RS13055.
- 1-Acyl-sn-glycero-3-phosphoglycerol (n-C14:0) + H2O → Glycerophosphoglycerol + H+ + tetradecanoate (n-C14:0) in the cytosol. Lysophospholipase L1 (2-acylglycerophosphoglycerol, n-C14:0) (EC 3.1.1.5), encoded by WP_000487685.1 or SEV_RS04545.
- 1-Acyl-sn-glycero-3-phosphoglycerol (n-C14:1) + H2O → Glycerophosphoglycerol + H+ + tetradecenoate (n-C14:1) in the cytosol. Lysophospholipase L1 (2-acylglycerophosphoglycerol, n-C14:1) (EC 3.1.1.5), encoded by WP_000487685.1 or SEV_RS04545.
- 1-Acyl-sn-glycero-3-phosphoglycerol (n-C16:0) + H2O → Glycerophosphoglycerol + H+ + Hexadecanoate (n-C16:0) in the cytosol. Lysophospholipase L1 (2-acylglycerophosphoglycerol, n-C16:0) (EC 3.1.1.5), encoded by WP_000487685.1 or SEV_RS04545.
- 1-Acyl-sn-glycero-3-phosphoglycerol (n-C16:1) + H2O → Glycerophosphoglycerol + H+ + Hexadecenoate (n-C16:1) in the cytosol. Lysophospholipase L1 (2-acylglycerophosphoglycerol, n-C16:1) (EC 3.1.1.5), encoded by WP_000487685.1 or SEV_RS04545.
- 1-Acyl-sn-glycero-3-phosphoglycerol (n-C18:0) + H2O → Glycerophosphoglycerol + H+ + octadecanoate (n-C18:0) in the cytosol. Lysophospholipase L1 (2-acylglycerophosphoglycerol, n-C18:0) (EC 3.1.1.5), encoded by SEV_RS04545 or WP_000487685.1.
- 1-Acyl-sn-glycero-3-phosphoglycerol (n-C18:1) + H2O → Glycerophosphoglycerol + H+ + octadecenoate (n-C18:1) in the cytosol. Lysophospholipase L1 (2-acylglycerophosphoglycerol, n-C18:1) (EC 3.1.1.5), encoded by SEV_RS04545 or WP_000487685.1.
- 2-dodecanoyl-sn-glycerol 3-phosphate + H2O → laurate + Glycerol 3-phosphate + 2 H+ in the cytosol. Lysophospholipase L2 (2-acylglycerophosphotidate, n-C12:0) (EC 3.1.1.5), encoded by SEV_RS04545 or WP_000487685.1.
- 2-tetradecanoyl-sn-glycerol 3-phosphate + H2O → Glycerol 3-phosphate + 2 H+ + tetradecanoate (n-C14:0) in the cytosol. Lysophospholipase L2 (2-acylglycerophosphotidate, n-C14:0) (EC 3.1.1.5), encoded by WP_000487685.1 or SEV_RS04545.
- 2-tetradec-7-enoyl-sn-glycerol 3-phosphate + H2O → Glycerol 3-phosphate + 2 H+ + tetradecenoate (n-C14:1) in the cytosol. Lysophospholipase L2 (2-acylglycerophosphotidate, n-C14:1) (EC 3.1.1.5), encoded by WP_000487685.1 or SEV_RS04545.
- 2-hexadecanoyl-sn-glycerol 3-phosphate + H2O → Glycerol 3-phosphate + 2 H+ + Hexadecanoate (n-C16:0) in the cytosol. Lysophospholipase L2 (2-acylglycerophosphotidate, n-C16:0) (EC 3.1.1.5), encoded by SEV_RS04545 or WP_000487685.1.
- 2-hexadec-9-enoyl-sn-glycerol 3-phosphate + H2O → Glycerol 3-phosphate + 2 H+ + Hexadecenoate (n-C16:1) in the cytosol. Lysophospholipase L2 (2-acylglycerophosphotidate, n-C16:1) (EC 3.1.1.5), encoded by WP_000487685.1 or SEV_RS04545.
- 2-octadecanoyl-sn-glycerol 3-phosphate + H2O → Glycerol 3-phosphate + 2 H+ + octadecanoate (n-C18:0) in the cytosol. Lysophospholipase L2 (2-acylglycerophosphotidate, n-C18:0) (EC 3.1.1.5), encoded by WP_000487685.1 or SEV_RS04545.
- 2-octadec-11-enoyl-sn-glycerol 3-phosphate + H2O → Glycerol 3-phosphate + 2 H+ + octadecenoate (n-C18:1) in the cytosol. Lysophospholipase L2 (2-acylglycerophosphotidate, n-C18:1) (EC 3.1.1.5), encoded by WP_000487685.1 or SEV_RS04545.
- 2-Acyl-sn-glycero-3-phosphoethanolamine (n-C12:0) + H2O → laurate + sn-Glycero-3-phosphoethanolamine + H+ in the cytosol. Lysophospholipase L2 (2-acylglycerophosphoethanolamine, n-C12:0) (EC 3.1.1.5), encoded by SEV_RS04545 or WP_000487685.1.
- 2-Acyl-sn-glycero-3-phosphoethanolamine (n-C14:0) + H2O → sn-Glycero-3-phosphoethanolamine + H+ + tetradecanoate (n-C14:0) in the cytosol. Lysophospholipase L2 (2-acylglycerophosphoethanolamine, n-C14:0) (EC 3.1.1.5), encoded by WP_000487685.1 or SEV_RS04545.
- 2-Acyl-sn-glycero-3-phosphoethanolamine (n-C14:1) + H2O → sn-Glycero-3-phosphoethanolamine + H+ + tetradecenoate (n-C14:1) in the cytosol. Lysophospholipase L2 (2-acylglycerophosphoethanolamine, n-C14:1) (EC 3.1.1.5), encoded by WP_000487685.1 or SEV_RS04545.
- 2-Acyl-sn-glycero-3-phosphoethanolamine (n-C16:0) + H2O → sn-Glycero-3-phosphoethanolamine + H+ + Hexadecanoate (n-C16:0) in the cytosol. Lysophospholipase L2 (2-acylglycerophosphoethanolamine, n-C16:0) (EC 3.1.1.5), encoded by SEV_RS04545 or WP_000487685.1.
- 2-Acyl-sn-glycero-3-phosphoethanolamine (n-C16:1) + H2O → sn-Glycero-3-phosphoethanolamine + H+ + Hexadecenoate (n-C16:1) in the cytosol. Lysophospholipase L2 (2-acylglycerophosphoethanolamine, n-C16:1) (EC 3.1.1.5), encoded by WP_000487685.1 or SEV_RS04545.
- 2-Acyl-sn-glycero-3-phosphoethanolamine (n-C18:0) + H2O → sn-Glycero-3-phosphoethanolamine + H+ + octadecanoate (n-C18:0) in the cytosol. Lysophospholipase L2 (2-acylglycerophosphoethanolamine, n-C18:0) (EC 3.1.1.5), encoded by SEV_RS04545 or WP_000487685.1.
- 2-Acyl-sn-glycero-3-phosphoethanolamine (n-C18:1) + H2O → sn-Glycero-3-phosphoethanolamine + H+ + octadecenoate (n-C18:1) in the cytosol. Lysophospholipase L2 (2-acylglycerophosphoethanolamine, n-C18:1) (EC 3.1.1.5), encoded by WP_000487685.1 or SEV_RS04545.
- 2-Acyl-sn-glycero-3-phosphoglycerol (n-C12:0) + H2O → laurate + Glycerophosphoglycerol + H+ in the cytosol. Lysophospholipase L2 (2-acylglycerophosphoglycerol, n-C12:0) (EC 3.1.1.5), encoded by SEV_RS04545 or WP_000487685.1.
- 2-Acyl-sn-glycero-3-phosphoglycerol (n-C14:0) + H2O → Glycerophosphoglycerol + H+ + tetradecanoate (n-C14:0) in the cytosol. Lysophospholipase L2 (2-acylglycerophosphoglycerol, n-C14:0) (EC 3.1.1.5), encoded by WP_000487685.1 or SEV_RS04545.
- 2-Acyl-sn-glycero-3-phosphoglycerol (n-C14:1) + H2O → Glycerophosphoglycerol + H+ + tetradecenoate (n-C14:1) in the cytosol. Lysophospholipase L2 (2-acylglycerophosphoglycerol, n-C14:1) (EC 3.1.1.5), encoded by SEV_RS04545 or WP_000487685.1.
- 2-Acyl-sn-glycero-3-phosphoglycerol (n-C16:0) + H2O → Glycerophosphoglycerol + H+ + Hexadecanoate (n-C16:0) in the cytosol. Lysophospholipase L2 (2-acylglycerophosphoglycerol, n-C16:0) (EC 3.1.1.5), encoded by SEV_RS04545 or WP_000487685.1.
- 2-Acyl-sn-glycero-3-phosphoglycerol (n-C16:1) + H2O → Glycerophosphoglycerol + H+ + Hexadecenoate (n-C16:1) in the cytosol. Lysophospholipase L2 (2-acylglycerophosphoglycerol, n-C16:1) (EC 3.1.1.5), encoded by SEV_RS04545 or WP_000487685.1.
- 2-Acyl-sn-glycero-3-phosphoglycerol (n-C18:0) + H2O → Glycerophosphoglycerol + H+ + octadecanoate (n-C18:0) in the cytosol. Lysophospholipase L2 (2-acylglycerophosphoglycerol, n-C18:0) (EC 3.1.1.5), encoded by SEV_RS04545 or WP_000487685.1.
- 2-Acyl-sn-glycero-3-phosphoglycerol (n-C18:1) + H2O → Glycerophosphoglycerol + H+ + octadecenoate (n-C18:1) in the cytosol. Lysophospholipase L2 (2-acylglycerophosphoglycerol, n-C18:1) (EC 3.1.1.5), encoded by WP_000487685.1 or SEV_RS04545.
- H2O + Serine phosphoethanolamine ⇌ O-phosphonatoethanaminium(1-) + H+ + L-serine in the cytosol. Serine-phosphoethanolamine ethanolaminephosphohydrolase, encoded by SEV_RS08615.
- CTP + O-phosphonatoethanaminium(1-) + H+ → CDP-ethanolamine(1-) + Diphosphate in the cytosol. Phosphoethanolamine Cytidyltransferase (EC 2.7.7.14), encoded by SEV_RS21805.
- 1-alkyl 2-acylglycerol + CDP-ethanolamine(1-) + H+ → 1-alkyl 2-acylglycerol 3-phosphoethanolamine + CMP + H2O in the cytosol. Alkyl Acylglycerol Phosphoethanolamine Transferase, encoded by WP_000964138.1 or SEV_RS00685.
- S-Adenosyl-L-methionine + O-phosphonatoethanaminium(1-) ⇌ N-methylethanolaminium phosphate(1-) + S-Adenosyl-L-homocysteine + H+ in the cytosol. S-Adenosyl-L-Methionine:Ethanolamine-Phosphate N-Methyltransferase (EC 2.1.1.103), encoded by WP_000138967.1.
- N-methylethanolaminium phosphate(1-) + CTP + H+ ⇌ CDP-N-methylethanolamine + Diphosphate in the cytosol. CTP:N-methylethanolamine-phosphate cytidylyltransferase, encoded by WP_000741649.1 or SEV_RS10005.